BIN_15 (celawson87/reverseEcology): Glycerophospholipid metabolism
Organism: an organism or community that the file does not name
4 reactions and 4 genes.
The model file names no subsystems; reactions are grouped by the subsystem or pathway that their identifiers have in BiGG, VMH, KEGG or MetaCyc, so a group may be only a fragment of its pathway.

1. sn-Glycero-3-phosphoethanolamine glycerophosphohydrolase (rxn01073_c), EC 3.1.4.2, 3.1.4.46
   H2O + Glycerophosphoethanolamine → Glycerol-3-phosphate + Aminoethanol  (cytosol)
   Genes: BIN_15_CDS_2865 or BIN_15_CDS_2176 or BIN_15_CDS_935

2. sn-Glycerol-3-phosphate:NADP+ 2-oxidoreductase (rxn00612_c), EC 1.1.1.94
   Glycerol-3-phosphate + NADP ⇌ NADPH + Glycerone-phosphate + H+  (cytosol)
   Genes: BIN_15_CDS_2883

3. sn-Glycerol-3-phosphate:NAD+ 2-oxidoreductase (rxn00611_c), EC 1.1.1.8, 1.1.1.94
   NAD + Glycerol-3-phosphate ⇌ H+ + Glycerone-phosphate + NADH  (cytosol)
   Genes: BIN_15_CDS_2883

4. sn-Glycero-3-phosphocholine glycerophosphohydrolase (rxn00758_c), EC 3.1.4.2, 3.1.4.46
   H2O + Glycerophosphocholine → Choline + Glycerol-3-phosphate  (cytosol)
   Genes: BIN_15_CDS_2865 or BIN_15_CDS_2176 or BIN_15_CDS_935